Pathway: Pantothenate and CoA biosynthesis - Methanothermobacter sp. THM-2
KEGG pathway metj00770
Organism: Methanothermobacter sp. THM-2 (Prokaryotes > Archaea > Methanobacteriota > Methanothermobacter)
Projected from a reference pathway through KEGG orthologs, so not all of it need apply to this organism.
Only part of this genome's gene assignments is listed here.
Class: Metabolism > Metabolism of cofactors and vitamins

[Coenzyme A biosynthesis, archaea, 2-oxoisovalerate => 4-phosphopantoate => CoA (module M00914, partly present)]
Step 1: 3-Methyl-2-oxobutanoic acid => 2-Dehydropantoate. Reaction R01226.
Step 2: 2-Dehydropantoate <=> (R)-Pantoate. Reaction R02472.
Step 3: (R)-Pantoate => (R)-4-Phosphopantoate. ATP + (R)-Pantoate <=> ADP + (R)-4-Phosphopantoate (R09378, EC 2.7.1.169). Catalysed by pantoate kinase: FZP68_04950.
Step 4: (R)-4-Phosphopantoate => D-4'-Phosphopantothenate. ATP + (R)-4-Phosphopantoate + beta-Alanine <=> AMP + Diphosphate + D-4'-Phosphopantothenate (R09379, EC 6.3.2.36). Catalysed by 4-phosphopantoate---beta-alanine ligase: FZP68_08965.
Step 5: D-4'-Phosphopantothenate => (R)-4'-Phosphopantothenoyl-L-cysteine. CTP + D-4'-Phosphopantothenate + L-Cysteine <=> CMP + Diphosphate + (R)-4'-Phosphopantothenoyl-L-cysteine (R04231, EC 6.3.2.5). Catalysed by phosphopantothenoylcysteine decarboxylase / phosphopantothenate---cysteine ligase: coaBC (FZP68_02925).
Step 6: (R)-4'-Phosphopantothenoyl-L-cysteine => Pantetheine 4'-phosphate. (R)-4'-Phosphopantothenoyl-L-cysteine <=> Pantetheine 4'-phosphate + CO2 (R03269, EC 4.1.1.36). Catalysed by phosphopantothenoylcysteine decarboxylase / phosphopantothenate---cysteine ligase: coaBC.
Step 7: Pantetheine 4'-phosphate <=> Dephospho-CoA. ATP + Pantetheine 4'-phosphate <=> Diphosphate + Dephospho-CoA (R03035, EC 2.7.7.3). Catalysed by pantetheine-phosphate adenylyltransferase: FZP68_07035.
Step 8: Dephospho-CoA => CoA. GTP + Dephospho-CoA <=> GDP + CoA (R12608, EC 2.7.1.237). Catalysed by GTP-dependent dephospho-CoA kinase: FZP68_08275.

[Further reactions]
L-Valine <=> 3-Methyl-2-oxobutanoic acid. L-Valine + 2-Oxoglutarate <=> 3-Methyl-2-oxobutanoic acid + L-Glutamate (R01214, EC 2.6.1.42). Catalysed by branched-chain amino acid aminotransferase: ilvE (FZP68_01875).
L-Aspartate => beta-Alanine. L-Aspartate <=> beta-Alanine + CO2 (R00489, EC 4.1.1.11). Catalysed by tyrosine decarboxylase / aspartate 1-decarboxylase: mfnA (FZP68_03460).
Pyruvate => (S)-2-Acetolactate. (S)-2-Acetolactate + CO2 <=> 2 Pyruvate (R00226, EC 2.2.1.6). Catalysed by acetolactate synthase I/II/III large subunit: FZP68_01805, FZP68_05650; acetolactate synthase I/III small subunit: ilvN (FZP68_01810).
(S)-2-Acetolactate => (R)-2,3-Dihydroxy-3-methylbutanoate. (R)-2,3-Dihydroxy-3-methylbutanoate + NADP+ <=> (S)-2-Acetolactate + NADPH + H+ (R04439, EC 1.1.1.86). Catalysed by ketol-acid reductoisomerase: ilvC (FZP68_01815).
(R)-2,3-Dihydroxy-3-methylbutanoate => 3-Methyl-2-oxobutanoic acid. (R)-2,3-Dihydroxy-3-methylbutanoate <=> 3-Methyl-2-oxobutanoic acid + H2O (R04441, EC 4.2.1.9). Catalysed by dihydroxy-acid dehydratase: ilvD (FZP68_01780).

[Modules complete in this genome]
Valine/isoleucine biosynthesis, pyruvate => valine / 2-oxobutanoate => isoleucine (M00019)
